Cardiolipin Biosynthesis CL(22:6(4Z,7Z,10Z,13Z,16Z,19Z)/16:1(9Z)/18:0/18:2(9Z,12Z)) (SMP0237154)

Organism: Homo sapiens
Category: Metabolite Pathway / Metabolic

Summary
Cardiolipin (CL) is an important component of the inner mitochondrial membrane where it constitutes about 20% of the total lipid composition. It is essential for the optimal function of numerous enzymes that are involved in mitochondrial energy metabolism (Wikipedia). Cardiolipin biosynthesis occurs mainly in the mitochondria, but there also exists an alternative synthesis route for CDP-diacylglycerol that takes place in the endoplasmic reticulum. This second route may supplement this pathway. All membrane-localized enzymes are coloured dark green in the image. First, dihydroxyacetone phosphate (or glycerone phosphate) from glycolysis is used by the cytosolic enzyme glycerol-3-phosphate dehydrogenase [NAD(+)] to synthesize sn-glycerol 3-phosphate. Second, the mitochondrial outer membrane enzyme glycerol-3-phosphate acyltransferase esterifies an acyl-group to the sn-1 position of sn-glycerol 3-phosphate to form 1-acyl-sn-glycerol 3-phosphate (lysophosphatidic acid or LPA). Third, the enzyme 1-acyl-sn-glycerol-3-phosphate acyltransferase converts LPA into phosphatidic acid (PA or 1,2-diacyl-sn-glycerol 3-phosphate) by esterifying an acyl-group to the sn-2 position of the glycerol backbone. PA is then transferred to the inner mitochondrial membrane to continue cardiolipin synthesis. Fourth, magnesium-dependent phosphatidate cytidylyltransferase catalyzes the conversion of PA into CDP-diacylglycerol. Fifth, CDP-diacylglycerol--glycerol-3-phosphate 3-phosphatidyltransferase synthesizes phosphatidylglycerophosphate (PGP). Sixth, phosphatidylglycerophosphatase and protein-tyrosine phosphatase dephosphorylates PGP to form phosphatidylglycerol (PG). Last, cardiolipin synthase catalyzes the synthesis of cardiolipin by transferring a phosphatidyl group from a second CDP-diacylglycerol to PG. It requires a divalent metal cation cofactor.

Reactions among these elements
1. Dihydroxyacetone phosphate + NADH => Glycerol 3-phosphate + NAD; catalyst: Glycerol-3-phosphate dehydrogenase [NAD(+)], cytoplasmic (GPD1)
2. Docosahexaenoyl-CoA + Glycerol 3-phosphate => Coenzyme A + LysoPA(22:6(4Z,7Z,10Z,13Z,16Z,19Z)/0:0); catalyst: Glycerol-3-phosphate acyltransferase (GPAM)
3. LysoPA(22:6(4Z,7Z,10Z,13Z,16Z,19Z)/0:0) + Palmitoleyl-CoA => PA(22:6(4Z,7Z,10Z,13Z,16Z,19Z)/16:1(9Z)) + Coenzyme A; catalyst: 1-Acyl-sn-glycerol-3-phosphate acyltransferase epsilon (AGPAT5)
4. Cytidine triphosphate + PA(22:6(4Z,7Z,10Z,13Z,16Z,19Z)/16:1(9Z)) => Pyrophosphate + CDP-DG(22:6(4Z,7Z,10Z,13Z,16Z,19Z)/16:1(9Z)); catalyst: Phosphatidate cytidylyltransferase 2 (CDS2)
5. CDP-DG(22:6(4Z,7Z,10Z,13Z,16Z,19Z)/16:1(9Z)) + Glycerol 3-phosphate => PGP(22:6(4Z,7Z,10Z,13Z,16Z,19Z)/16:1(9Z)) + Cytidine monophosphate; catalyst: CDP-diacylglycerol--glycerol-3-phosphate 3-phosphatidyltransferase, mitochondrial (PGS1)

Proteins
Glycerol-3-phosphate dehydrogenase [NAD(+)], cytoplasmic (GPD1, P21695); 1-Acyl-sn-glycerol-3-phosphate acyltransferase epsilon (AGPAT5, Q9NUQ2); Phosphatidate cytidylyltransferase 2 (CDS2, O95674); CDP-diacylglycerol--glycerol-3-phosphate 3-phosphatidyltransferase, mitochondrial (PGS1, Q32NB8); Phosphatidylglycerophosphatase and protein-tyrosine phosphatase 1 (PTPMT1, Q8WUK0); Cardiolipin synthase (CRLS1, Q9UJA2); Glycerol-3-phosphate acyltransferase

Genes in the diagram
GPAM

Metabolites
CDP-DG(18:0/18:2(9Z,12Z)); CDP-DG(22:6(4Z,7Z,10Z,13Z,16Z,19Z)/16:1(9Z)); Coenzyme A; Cytidine monophosphate; Cytidine triphosphate; Dihydroxyacetone phosphate; Docosahexaenoyl-CoA; Glycerol 3-phosphate; Hydrogen Ion; LysoPA(22:6(4Z,7Z,10Z,13Z,16Z,19Z)/0:0); NAD; NADH; PA(22:6(4Z,7Z,10Z,13Z,16Z,19Z)/16:1(9Z)); Palmitoleyl-CoA; PG(16:0/16:0); PGP(22:6(4Z,7Z,10Z,13Z,16Z,19Z)/16:1(9Z)); Phosphate; Pyrophosphate; Water

References
PMID 16678169, PMID 21173190, PMID 22409430, PMID 16460752, PMID 24549054, PMID 7772607, PMID 14702039, PMID 17974005